# Nucleotide metabolism - Desulfovibrio aminophilus
KEGG pathway dami01232
Organism: Desulfovibrio aminophilus (Prokaryotes > Bacteria > Thermodesulfobacteriota > Desulfovibrio)
Projected from a reference pathway through KEGG orthologs, so not all of it need apply to this organism.
Only part of this genome's gene assignments is listed here.
Class: Pathway map

## Reactions
dTMP => dTDP. ATP + dTMP <=> ADP + dTDP (R02094, EC 2.7.4.9). Catalysed by dTMP kinase: tmk (ACEB74_01560).
Xanthosine 5'-phosphate => GMP. ATP + Xanthosine 5'-phosphate + Ammonia <=> AMP + Diphosphate + GMP (R01230, EC 6.3.5.2). Catalysed by GMP synthase (glutamine-hydrolysing): guaA (ACEB74_15975).
Xanthosine 5'-phosphate => GMP. ATP + Xanthosine 5'-phosphate + L-Glutamine + H2O <=> AMP + Diphosphate + GMP + L-Glutamate (R01231, EC 6.3.5.2). Catalysed by GMP synthase (glutamine-hydrolysing): guaA.
Hypoxanthine => IMP. IMP + Diphosphate <=> Hypoxanthine + 5-Phospho-alpha-D-ribose 1-diphosphate (R01132, EC 2.4.2.8). Catalysed by hypoxanthine phosphoribosyltransferase: hpt (ACEB74_11630).
Guanine => GMP. GMP + Diphosphate <=> Guanine + 5-Phospho-alpha-D-ribose 1-diphosphate (R01229, EC 2.4.2.8). Catalysed by hypoxanthine phosphoribosyltransferase: hpt.
dUMP => dUDP. ATP + dUMP <=> ADP + dUDP (R02098, EC 2.7.4.9). Catalysed by dTMP kinase: tmk.
dTTP => dTMP. dTTP + H2O <=> dTMP + Diphosphate (R11323, EC 3.6.1.9). Catalysed by nucleoside triphosphate diphosphatase: mazG (ACEB74_00470).
Xanthine => Xanthosine 5'-phosphate. Xanthosine 5'-phosphate + Diphosphate <=> Xanthine + 5-Phospho-alpha-D-ribose 1-diphosphate (R02142, EC 2.4.2.8). Catalysed by hypoxanthine phosphoribosyltransferase: hpt.
ATP => AMP. ATP + H2O <=> AMP + Diphosphate (R00087, EC 3.6.1.9). Catalysed by nucleoside triphosphate diphosphatase: mazG.
GTP => GMP. GTP + H2O <=> GMP + Diphosphate (R00426, EC 3.6.1.9). Catalysed by nucleoside triphosphate diphosphatase: mazG.
UTP => UMP. UTP + H2O <=> UMP + Diphosphate (R00662, EC 3.6.1.9). Catalysed by nucleoside triphosphate diphosphatase: mazG.
CTP => CMP. CTP + H2O <=> CMP + Diphosphate (R00515, EC 3.6.1.9). Catalysed by nucleoside triphosphate diphosphatase: mazG.
